One subsystem of 2702.525 (emmamglass/bacterialvaginosis_interactions), a genome-scale metabolic model of Gardnerella vaginalis: 5 reactions and 6 genes.
The model file names no subsystems; reactions are grouped by the subsystem or pathway that their identifiers have in BiGG, VMH, KEGG or MetaCyc, so a group may be only a fragment of its pathway.
The model names genes by KEGG entries, such as gvh:HMPREF9231_0868. These are probably homologs, not this organism's own genes.

1. Propane-1,2-diol:NAD+ oxidoreductase, EC 1.1.1.77
   1,2-Propanediol + NAD ⇌ L-Lactaldehyde + NADH + H+  (cytosol)
   Genes: gvh:HMPREF9231_0868

2. 2-Hydroxybutyrate:NAD+ oxidoreductase, EC 1.1.1.27
   2-Hydroxybutyrate + NAD ⇌ 2-Oxobutyrate + NADH + H+  (cytosol)
   Genes: gvh:HMPREF9231_0845 or gvg:HMPREF0421_20527

3. 2-Oxobutanoate formate lyase, EC 2.3.1.-, 2.3.1.54
   CoA + 2-Oxobutyrate ⇌ Formate + Propionyl-CoA  (cytosol)
   Genes: gvg:HMPREF0421_20633

4. PTAALT-RXN, EC 2.3.1.-, 2.3.1.222, 2.3.1.8
   Phosphate + Propionyl-CoA ⇌ Propionyl phosphate + CoA  (cytosol)
   Genes: gvh:HMPREF9231_0975

5. ATP:propanoate phosphotransferase, EC 2.7.2.1, 2.7.2.15
   Propionate + ATP ⇌ ADP + Propionyl phosphate  (cytosol)
   Genes: gvh:HMPREF9231_0976

Subsystem: Propanoate metabolism